A KEGG organism pathway
Organism: Acetobacter pasteurianus IFO 3283-01 (Prokaryotes > Bacteria > Alphaproteobacteria > Acetobacter)
Projected from a reference pathway through KEGG orthologs, so not all of it need apply to this organism.

[Reaction sequence 1]
1) D-Fructose 6-phosphate <=> D-Mannose 6-phosphate. D-Mannose 6-phosphate <=> D-Fructose 6-phosphate (R00772, EC 5.3.1.8). Catalysed by mannose-1-phosphate guanylyltransferase / mannose-6-phosphate isomerase: APA01_18380.
2) D-Mannose 6-phosphate <=> D-Mannose 1-phosphate (R01818, EC 5.4.2.8). Catalysed by phosphomannomutase: APA01_11180.
3) D-Mannose 1-phosphate => GDP-mannose. GTP + D-Mannose 1-phosphate <=> Diphosphate + GDP-mannose (R00885, EC 2.7.7.13). Catalysed by mannose-1-phosphate guanylyltransferase / mannose-6-phosphate isomerase: APA01_18380.

[Further reactions]
* D-Fructose => D-Fructose 6-phosphate. ATP + D-Fructose <=> ADP + D-Fructose 6-phosphate (R00760, EC 2.7.1.4). Catalysed by fructokinase: APA01_14900.
* D-Fructose 1,6-bisphosphate => D-Fructose 6-phosphate. D-Fructose 1,6-bisphosphate + H2O <=> D-Fructose 6-phosphate + Orthophosphate (R00762, EC 3.1.3.11). Catalysed by fructose-1,6-bisphosphatase II / sedoheptulose-1,7-bisphosphatase: APA01_21350.
* D-Fructose 1,6-bisphosphate <=> D-Glyceraldehyde 3-phosphate. D-Fructose 1,6-bisphosphate <=> Glycerone phosphate + D-Glyceraldehyde 3-phosphate (R01068, EC 4.1.2.13). Catalysed by fructose-bisphosphate aldolase, class I: APA01_02600.
* D-Glyceraldehyde 3-phosphate <=> Glycerone phosphate (R01015, EC 5.3.1.1). Catalysed by triosephosphate isomerase (TIM): APA01_12250.
* D-Fructose 1-phosphate <=> Glycerone phosphate + D-Glyceraldehyde (R02568, EC 4.1.2.13). Catalysed by fructose-bisphosphate aldolase, class I: APA01_02600.
* Mannitol <=> D-Fructose. Mannitol + NAD+ <=> D-Fructose + NADH + H+ (R00868, EC 1.1.1.67). Catalysed by mannitol 2-dehydrogenase: APA01_10290.

Name of this pathway: Fructose and mannose metabolism - Acetobacter pasteurianus IFO 3283-01
KEGG pathway apt00051
Class: Metabolism > Carbohydrate metabolism

[Modules complete in this genome]
* GDP-Man biosynthesis, Fru-6P => GDP-Man (M01000)
